chitin derivatives degradation in an organism or community that the file does not name
Subsystem of output_orthofinder_from_ec042 (PaulineGHG/aucomana), a genome-scale metabolic model of an organism or community that the file does not name. It holds 3 reactions and 4 genes.

reaction | equation | compartment | EC | gene rule | PMID
glucosamine-6-phosphate isomerase | α-D-glucosamine 6-phosphate + H2O ⇌ β-D-fructofuranose 6-phosphate + ammonium | cytosol | - | c0753 | -
N-acetyl-D-glucosamine kinase | N-Acetyl-D-glucosamine + ATP → N-acetyl-D-glucosamine 6-phosphate + H+ + ADP | cytosol | - | c1394 | -
N-acetylglucosamine-6-phosphate deacetylase | N-acetyl-D-glucosamine 6-phosphate + H2O → D-glucosamine 6-phosphate + acetate | cytosol | - | (c3892) or (c0752) | -

Genes: c0753, c1394, c3892, c0752